# De Novo Triacylglycerol Biosynthesis TG(22:1(13Z)/20:4(8Z,11Z,14Z,17Z)/18:3(6Z,9Z,12Z)) (PW138731)

Organism: Mus musculus
Category: Metabolic
Propagated by homology from PW024599

## Description
A triglyceride (TG, triacylglycerol, TAG, or triacylglyceride) is an ester derived from glycerol and three fatty acids. Triglycerides are the main constituents of body fat in humans and other animals, as well as vegetable fat. They are also present in the blood to enable the bidirectional transference of adipose fat and blood glucose from the liver, and are a major component of human skin oils. (Wikipedia) De novo biosynthesis of triglycerides is also known as the phosphatidic acid pathway, and it is mainly associated with the liver and adipose tissue. All membrane-localized enzymes are coloured dark green in the image. First, dihydroxyacetone phosphate (or glycerone phosphate) from glycolysis is used by the cytosolic enzyme glycerol-3-phosphate dehydrogenase [NAD(+)] to synthesize sn-glycerol 3-phosphate. Second, the mitochondrial outer membrane enzyme glycerol-3-phosphate acyltransferase esterifies an acyl-group to the sn-1 position of sn-glycerol 3-phosphate to form 1-acyl-sn-glycerol 3-phosphate (lysophosphatidic acid or LPA). The next three steps are localized to the endoplasmic reticulum membrane. The enzyme 1-acyl-sn-glycerol-3-phosphate acyltransferase converts LPA into phosphatidic acid (1,2-diacyl-sn-glycerol 3-phosphate) by esterifying an acyl-group to the sn-2 position of the glycerol backbone. Next, magnesium-dependent phosphatidate phosphatase catalyzes the conversion of phosphatidic acid into diacylglycerol. Last, the enzyme diacylglycerol O-acyltransferase synthesizes triacylglycerol from diacylglycerol and a fatty acyl-CoA.

## Reactions among these elements
1. Dihydroxyacetone phosphate + NADH => Glycerol 3-phosphate + NAD; catalyst: Glycerol-3-phosphate dehydrogenase [NAD(+)], cytoplasmic (Gpd1)
2. Erucoyl-CoA + Glycerol 3-phosphate => Coenzyme A + LysoPA(22:1(13Z)/0:0); catalyst: Glycerol-3-phosphate acyltransferase (Gpam)
3. LysoPA(22:1(13Z)/0:0) + Eicosatetraenoyl-CoA => Coenzyme A + PA(22:1(13Z)/20:4(8Z,11Z,14Z,17Z)); catalyst: 1-Acyl-sn-glycerol-3-phosphate acyltransferase
4. PA(22:1(13Z)/20:4(8Z,11Z,14Z,17Z)) + Water => DG(22:1(13Z)/20:4(8Z,11Z,14Z,17Z)/0:0) + Phosphate; catalyst: Phosphatidate phosphatase
5. DG(22:1(13Z)/20:4(8Z,11Z,14Z,17Z)/0:0) + γ-Linolenoyl-CoA => TG(22:1(13Z)/20:4(8Z,11Z,14Z,17Z)/18:3(6Z,9Z,12Z)) + Coenzyme A; catalyst: Diacylglycerol O-acyltransferase

## Proteins
Glycerol-3-phosphate dehydrogenase [NAD(+)], cytoplasmic (Gpd1, P13707); Glycerol-3-phosphate dehydrogenase [NAD(+)], cytoplasmic (Gpd1, Q5DTS5); Glycerol-3-phosphate acyltransferase; 1-acyl-sn-glycerol-3-phosphate acyltransferase

## Genes in the diagram
Gpam, Agpat1, Lpin1, Dgat1

## Metabolites
Coenzyme A; DG(22:1(13Z)/20:4(8Z,11Z,14Z,17Z)/0:0); Dihydroxyacetone phosphate; Eicosatetraenoyl-CoA; Erucoyl-CoA; Glycerol 3-phosphate; Hydrogen Ion; LysoPA(22:1(13Z)/0:0); NAD; NADH; PA(22:1(13Z)/20:4(8Z,11Z,14Z,17Z)); Phosphate; TG(22:1(13Z)/20:4(8Z,11Z,14Z,17Z)/18:3(6Z,9Z,12Z)); Water; γ-Linolenoyl-CoA